One subsystem of Duganella_sp_CF402_proteins_newids (pranjan77/syncom_tests), a genome-scale metabolic model of Duganella sp. CF402: 4 reactions and 2 genes.
The model file names no subsystems; reactions are grouped by the subsystem or pathway that their identifiers have in BiGG, VMH, KEGG or MetaCyc, so a group may be only a fragment of its pathway.

1. ALAS
   Glycine + H+ + Succinyl-CoA <-> 5-Amino-4-oxopentanoate + CO2 + CoA  (cytosol)

2. L-cysteine, EC 4.2.1.22, 4.4.1.1
   Hydrogen sulfide + L-Serine <-> L-Cysteine + H2O  (cytosol)
   Genes: Duganella_sp_CF402_Ga0066743_0679

3. DABAAT, EC 2.6.1.76
   L-2,4-Diaminobutanoate + 2-Oxoglutarate + H+ -> L-Aspartate 4-semialdehyde + L-Glutamate  (cytosol)

4. Serine racemase, EC 5.1.1.10, 5.1.1.18
   L-Serine <-> D-Serine  (cytosol)
   Genes: Duganella_sp_CF402_Ga0066743_1935

Genes: Duganella_sp_CF402_Ga0066743_0679, Duganella_sp_CF402_Ga0066743_1935

Subsystem: Glycine, serine and threonine metabolism